Pathway: Biosynthesis of nucleotide sugars - Mesomycoplasma dispar
KEGG pathway mds01250
Organism: Mesomycoplasma dispar (Prokaryotes > Bacteria > Mycoplasmatota > Mesomycoplasma)
The steps and any description are KEGG's general ones. This genome's genes are matched to them by orthology.
Class: Pathway map

## Reactions
- D-Fructose 6-phosphate <=> D-Mannose 6-phosphate. D-Mannose 6-phosphate <=> D-Fructose 6-phosphate (R00772, EC 5.3.1.8). Catalysed by mannose-6-phosphate isomerase: MDIS_02785.
- alpha-D-Glucose 6-phosphate <=> D-Fructose 6-phosphate (R13199, EC 5.3.1.9). Catalysed by glucose-6-phosphate isomerase: MDIS_03515.
